A KEGG organism pathway
Organism: Acidovorax sp. RAC01 (Prokaryotes > Bacteria > Betaproteobacteria > Acidovorax)
Projected from a reference pathway through KEGG orthologs, so not all of it need apply to this organism.

## Genes
- BSY15_3586: type I secretion outer membrane, TolC family protein [K12340]

Name of this pathway: Pertussis - Acidovorax sp. RAC01
KEGG pathway acra05133
Class: Human Diseases > Infectious disease: bacterial

Pertussis, also known as whooping cough, is an acute respiratory infectious disease caused by a bacteria called Bordetella Pertussis. The characteristic symptoms are paroxysmal cough, inspiratory wheezing and post-tussive vomiting. Following the inhalation of respiratory secretions from an infected individual, bacteria enter the upper respiratory tract and adhere to epithelial cells. Several adhesion factors have been implicated: the filamentous hemagglutinin (FHA), fimbriae, and pertactin (Prn). Pertussis toxin (Ptx) and adenylate cyclase toxin (ACT) have been identified so far as major protein toxins of B. pertussis. PTX is a hexameric AB5-type exotoxin. Catalytic A subunit catalyzes the ADP-ribosylation of the Gi subunits of the heterotrimeric G protein, then inhibits multiple downstream pathways. ACT is able to penetrate the cytoplasmic membrane of host cells and becomes activated through the cleavage and the binding of calmodulin (CaM). Activated ACT converts ATP to cyclic AMP and subverts cellular signaling pathways.
